skm_prot (Jeanne-Got/conquests): Fructose and mannose metabolism
Organism: an organism or community that the file does not name
13 reactions and 20 genes.
The model file names no subsystems; reactions are grouped by the subsystem or pathway that their identifiers have in BiGG, VMH, KEGG or MetaCyc, so a group may be only a fragment of its pathway.

- keto-D-fructose 1-phosphate <-> glycerone phosphate(2-) + D-glyceraldehyde in the cytoplasm. D-Fructose 1-phosphate D-glyceraldehyde-3-phosphate-lyase (EC 4.1.2.13), encoded by HGNC:414 or HGNC:417 or HGNC:418.
- ATP(4-) + D-glyceraldehyde -> ADP(3-) + glyceraldehyde 3-phosphate(2-) + proton in the cytoplasm. triokinase (EC 2.7.1.28), no gene assigned.
- ATP(4-) + L-fucose -> ADP(3-) + L-fucopyranose 1-phosphate + proton in the cytoplasm. Fucokinase (EC 2.7.1.52), encoded by HGNC:29500.
- L-fucopyranose 1-phosphate + GTP(4-) + proton <-> GDP-L-fucose(2-) + diphosphate(3-) in the cytoplasm. fucose-1-phosphate guanylyltransferase (EC 2.7.7.30), encoded by HGNC:19661 or HGNC:3825.
- GDP-4-dehydro-6-deoxy-alpha-D-mannose(2-) + proton + NADPH(4-) -> GDP-L-fucose(2-) + NADP(3-) in the cytoplasm. GDP-L-fucose synthase (EC 1.1.1.271), encoded by HGNC:12390.
- D-glucopyranose + proton + NADPH(4-) -> NADP(3-) + sorbitol in the cytoplasm. aldose reductase (EC 1.1.1.19, 1.1.1.2, 1.1.1.21), encoded by HGNC:380 or HGNC:381 or HGNC:389.
- NAD(1-) + sorbitol -> D-fructose + proton + NADH(2-) in the cytoplasm. sorbitol dehydrogenase (EC 1.1.1.14, 1.1.1.15), encoded by HGNC:11184.
- D-fructose + ITP(3-) -> D-fructose 6-phosphate(2-) + proton + IDP(3-) in the cytoplasm. Glycolysis / Glyconeogenesis EC:2.7.1.1, encoded by HGNC:4922 or HGNC:4923 or HGNC:4925.
- ATP(4-) + D-fructose 6-phosphate(2-) -> ADP(3-) + beta-D-fructofuranose 2,6-bisphosphate(4-) + proton in the cytoplasm. 6-phosphofructo-2-kinase (EC 2.7.1.105), encoded by HGNC:8872 or HGNC:8873 or HGNC:8874 or HGNC:8875.
- beta-D-fructofuranose 2,6-bisphosphate(4-) + water -> D-fructose 6-phosphate(2-) + hydrogenphosphate in the cytoplasm. Fructose-2,6-bisphosphate 2-phosphatase (EC 3.1.3.46), encoded by HGNC:3606 or HGNC:3607 or HGNC:8872 or HGNC:8873 or HGNC:8874 or HGNC:8875.
- dATP(4-) + D-fructose -> dADP(3-) + D-fructose 6-phosphate(2-) + proton in the cytoplasm. Glycolysis / Glyconeogenesis EC:2.7.1.1, encoded by HGNC:4922 or HGNC:4923 or HGNC:4925.
- ITP(3-) + D-mannose -> proton + IDP(3-) + D-mannose 6-phosphate in the cytoplasm. Glycolysis / Glyconeogenesis EC:2.7.1.1, encoded by HGNC:4922 or HGNC:4923 or HGNC:4925.
- dATP(4-) + D-mannose -> dADP(3-) + proton + D-mannose 6-phosphate in the cytoplasm. Glycolysis / Glyconeogenesis EC:2.7.1.1, encoded by HGNC:4922 or HGNC:4923 or HGNC:4925.

Genes: HGNC:19661, HGNC:3825, HGNC:414, HGNC:417, HGNC:418, HGNC:3606, HGNC:3607, HGNC:8872, HGNC:8873, HGNC:8874, HGNC:8875, HGNC:29500, HGNC:12390, HGNC:11184, HGNC:380, HGNC:381, HGNC:389, HGNC:4922, HGNC:4923, HGNC:4925